One subsystem of AGORA2 Bacillus cereus VD133, a genome-scale metabolic model of Bacillus cereus VD133, version 2.01: 24 reactions and 28 genes.

1. aconitase (half-reaction A, Citrate hydro-lyase), EC 4.2.1.3
   Citrate <=> cis-Aconitate + H2O  (cytosol)
   Genes: (IIU_RS21690 or WP_000238558.1) and IIU_RS21690
   MetaNetX MNXR443

2. aconitase (half-reaction B, Isocitrate hydro-lyase), EC 4.2.1.3
   cis-Aconitate + H2O <=> Isocitrate  (cytosol)
   Genes: (IIU_RS21690 or WP_000238558.1) and IIU_RS21690
   MetaNetX MNXR30609

3. isocitrate dehydrogenase NAD irreversible
   Isocitrate + NAD+ => 2-Oxoglutarate + CO2 + NADH  (cytosol)

4. 2-oxoglutarate dehydrogenase, EC 1.2.4.2
   2-Oxoglutarate + H+ + Thiamine diphosphate => 3-Carboxy-1-hydroxypropyl-ThPP + CO2  (cytosol)
   Genes: 1053233.3.692_12.peg or 1053233.3.693_11.peg
   MetaNetX MNXR70375

5. 3-Carboxy-1-hydroxypropyl-ThPP:lipoamide, EC 1.2.4.2
   3-Carboxy-1-hydroxypropyl-ThPP + lipoamide <=> S-Succinyldihydrolipoamide + Thiamine diphosphate  (cytosol)
   Genes: 1053233.3.692_12.peg or 1053233.3.693_11.peg
   MetaNetX MNXR79613

6. Isocitrate Dehydrogenase (NADP), EC 1.1.1.42
   Isocitrate + NADP+ => 2-Oxoglutarate + CO2 + NADPH  (cytosol)
   Genes: 1053233.3.2815_7.peg

7. Isocitrate lyase, EC 4.1.3.1
   Isocitrate => glyoxylate + Succinate  (cytosol)
   Genes: 1053233.3.506_41.peg
   MetaNetX MNXR31733

8. succinate dehydrogenase
   FAD + Succinate => FADH2 + Fumarate  (cytosol)
   Genes: (IIU_RS15720 or WP_000676750.1) and (WP_001053553.1 or IIU_RS15725) and IIU_RS15715

9. fumarate reductase, EC 1.3.99.1
   Fumarate + Ubiquinol-8 => Ubiquinone-8 + Succinate  (cytosol)

10. succinate dehydrogenase (irreversible), EC 1.3.5.2
   Ubiquinone-8 + Succinate => Fumarate + Ubiquinol-8  (cytosol)
   Genes: 1053233.3.2736_28.peg or 1053233.3.2737_27.peg or 1053233.3.2738_32.peg
   MetaNetX MNXR69008

11. Fumarase, EC 4.2.1.2
   Fumarate + H2O <=> L-malate  (cytosol)
   Genes: 1053233.3.1197_36.peg or 1053233.3.4714_34.peg
   Rhea 12463; KEGG R01082; MetaNetX MNXR99705

12. (S)-Malate:FAD oxidoreductase, irreversible
   FAD + L-malate => FADH2 + Oxaloacetate  (cytosol)
   Genes: WP_000069138.1 or IIU_RS12175

13. Malate Dehydrogenase, EC 1.1.1.299, 1.1.1.37
   L-malate + NAD+ <=> H+ + NADH + Oxaloacetate  (cytosol)
   Genes: 1053233.3.2814_38.peg
   Rhea 21435; KEGG R00342; MetaNetX MNXR101439

14. ITP oxaloacetate carboxy lyase adding ITP phosphoenolpyruvate forming, irreversible
   ITP(3-) + Oxaloacetate => CO2 + IDP(3-) + Phosphoenolpyruvate  (cytosol)
   Genes: IIU_RS22965 or WP_000911753.1

15. Oxaloacetate synthase, reversible, EC 2.3.3.1, 2.3.3.3, 4.1.3.7
   Citrate + CoA + H+ <=> Acetyl-CoA + H2O + Oxaloacetate  (cytosol)
   Genes: 1053233.3.2816.peg
   MetaNetX MNXR1298

16. phosphoenolpyruvate carboxykinase, EC 4.1.1.49
   ATP + Oxaloacetate => ADP + CO2 + Phosphoenolpyruvate  (cytosol)
   Genes: IIU_RS17065

17. Malate dehydrogenase (ubiquinone 8 as acceptor), EC 1.1.5.4
   L-malate + Ubiquinone-8 => Oxaloacetate + Ubiquinol-8  (cytosol)
   Genes: 1053233.3.2470_40.peg
   MetaNetX MNXR69427

18. Malate dehydrogenase (menaquinone 8 as acceptor), EC 1.1.5.4
   L-malate + Menaquinone 8 => Menaquinol 8 + Oxaloacetate  (cytosol)
   Genes: 1053233.3.2470_40.peg
   MetaNetX MNXR26688

19. malic enzyme (NAD), EC 1.1.1.38
   L-malate + NAD+ => CO2 + NADH + Pyruvate  (cytosol)
   Genes: WP_016109742.1 or IIU_RS06135
   MetaNetX MNXR3470

20. succinate dehydrogenase (irreversible) (menaquinone8)
   Menaquinone 8 + Succinate => Fumarate + Menaquinol 8  (cytosol)
   Genes: 1053233.3.2736_28.peg or 1053233.3.2737_27.peg or 1053233.3.2738_32.peg

21. succinyl-CoA synthetase (ADP-forming), EC 6.2.1.5
   ATP + CoA + Succinate <=> ADP + phosphate + Succinyl-CoA  (cytosol)
   Genes: 1053233.3.4105_20.peg or 1053233.3.4106_21.peg
   MetaNetX MNXR4958

22. succinyl-CoA:enzyme N6-(dihydrolipoyl)lysine S-succinyltransferase, irreversible
   dihydrolipoamide + Succinyl-CoA => S-Succinyldihydrolipoamide + CoA  (cytosol)
   Genes: 1053233.3.692_12.peg or 1053233.3.693_11.peg

23. Citrate Lyase, EC 4.1.3.6
   Citrate => Acetate + Oxaloacetate  (cytosol)
   Rhea 10763; KEGG R00362; MetaNetX MNXR96731

24. succinate dehyrdogenase, EC 1.3.99.1
   FADH2 + Ubiquinone-8 <=> FAD + Ubiquinol-8  (cytosol)
   Genes: (IIU_RS15715 and (WP_000676750.1 or IIU_RS15720)) or (IIU_RS15725 or WP_001053553.1)
   MetaNetX MNXR84240

Genes: 1053233.3.692_12.peg, 1053233.3.693_11.peg, IIU_RS21690, WP_000238558.1, 1053233.3.1197_36.peg, 1053233.3.4714_34.peg, 1053233.3.2815_7.peg, 1053233.3.506_41.peg, WP_000069138.1, IIU_RS12175, 1053233.3.2814_38.peg, 1053233.3.2470_40.peg, WP_016109742.1, IIU_RS06135, IIU_RS22965, WP_000911753.1, 1053233.3.2816.peg, IIU_RS17065, IIU_RS15720, WP_000676750.1, WP_001053553.1, IIU_RS15725, IIU_RS15715, 1053233.3.2736_28.peg, 1053233.3.2737_27.peg, 1053233.3.2738_32.peg, 1053233.3.4105_20.peg, 1053233.3.4106_21.peg

Subsystem: Citric acid cycle